KBase model GCF_900093775.1: Reactions with no subsystem (part 1 of 2)
Organism: Bacillus glycinifermentans
290 reactions and 246 genes.

1. FACOAL160(ISO) (rxn05250_c0), EC 6.2.1.3
   ATP + CoA + fa6 → PPi + AMP + fa6coa  (cytosol)
   Genes: BGLY_RS11445 and BGLY_RS01660 and BGLY_RS13950 and BGLY_RS13955 and BGLY_RS06070 and BGLY_RS05905 and BGLY_RS16750 and BGLY_RS13945

2. isohexadecanoyl-1-acylglycerol-3-phosphate O-acyltransferase (rxn10219_c0), EC 2.3.1.51
   fa6coa + 1-isohexadecanoyl-sn-glycerol 3-phosphate → CoA + H+ + 1,2-diisohexadecanoyl-sn-glycerol 3-phosphate  (cytosol)
   Genes: BGLY_RS05485

3. isohexadecanoyl-phosphatidate cytidylyltransferase (rxn10225_c0), EC 2.7.7.41
   CTP + 1,2-diisohexadecanoyl-sn-glycerol 3-phosphate ⇌ PPi + H+ + CDP-1,2-diisohexadecanoylglycerol  (cytosol)
   Genes: BGLY_RS09445

4. isohexadecanoyl-CDPdiacylglycerol-serine O-phosphatidyltransferase (rxn10231_c0), EC 2.7.8.8
   L-Serine + CDP-1,2-diisohexadecanoylglycerol → CMP + 2 H+ + Diisohexadecanoylphosphatidylserine  (cytosol)
   Genes: BGLY_RS18535

5. isohexadecanoyl-phosphatidylserine decarboxylase (rxn10237_c0), EC 4.1.1.65
   2 H+ + Diisohexadecanoylphosphatidylserine ⇌ CO2 + Diisohexadecanoylphosphatidylethanolamine  (cytosol)
   Genes: BGLY_RS18545

6. isohexadecanoyl-CDPdiacylglycerol:sn-glycerol-3-phosphate 3-phosphatidyltransferase (rxn10264_c0), EC 2.7.8.5
   Glycerol-3-phosphate + CDP-1,2-diisohexadecanoylglycerol ⇌ CMP + Diisohexadecanoylphosphatidylglycerophosphate  (cytosol)
   Genes: BGLY_RS10540

7. isohexadecanoyl-Diacylglycerol kinase (rxn10258_c0), EC 2.7.1.107
   ATP + 1,2-Diisohexadecanoyl-sn-glycerol ⇌ ADP + 1,2-diisohexadecanoyl-sn-glycerol 3-phosphate  (cytosol)
   Genes: BGLY_RS14820

8. isohexadecanoyl-glycerol-3-phosphate O-acyltransferase (rxn10210_c0), EC 2.3.1.15
   Glycerol-3-phosphate + fa6coa → CoA + 1-isohexadecanoyl-sn-glycerol 3-phosphate  (cytosol)
   Genes: BGLY_RS11300 and BGLY_RS09120

9. 14-methyl-pentadecanoyl-ACP:[acyl-carrier-protein] transferase (rxn05456_c0), EC 2.3.1.0
   CoA + 2 H+ + 14-methyl-pentadecanoyl-ACP ⇌ fa6coa + ACP  (cytosol)
   Genes: BGLY_RS09125

10. [Acyl-carrier-protein] acetyltransferase (rxn05457_c0)
   CoA + Myristoyl-ACP ⇌ Myristoyl-CoA + ACP  (cytosol)
   Genes: BGLY_RS09125

11. myristoyl-glycerol-3-phosphate O-acyltransferase (rxn10203_c0), EC 2.3.1.15
   Glycerol-3-phosphate + Myristoyl-CoA → CoA + 1-tetradecanoyl-sn-glycerol 3-phosphate  (cytosol)
   Genes: BGLY_RS11300 and BGLY_RS09120

12. myristoyl-1-acylglycerol-3-phosphate O-acyltransferase (rxn10212_c0), EC 2.3.1.51
   H+ + Myristoyl-CoA + 1-tetradecanoyl-sn-glycerol 3-phosphate → CoA + 1,2-ditetradecanoyl-sn-glycerol 3-phosphate  (cytosol)
   Genes: BGLY_RS05485

13. stearyl-ACP:[acyl-carrier-protein] transferase (rxn05459_c0), EC 2.3.1.3
   CoA + H+ + Octodecanoyl-ACP ⇌ strcoa + ACP  (cytosol)
   Genes: BGLY_RS09125

14. stearoyl-1-acylglycerol-3-phosphate O-acyltransferase (rxn10213_c0), EC 2.3.1.51
   H+ + strcoa + 1-octadecanoyl-sn-glycerol 3-phosphate → CoA + 1,2-dioctadecanoyl-sn-glycerol 3-phosphate  (cytosol)
   Genes: BGLY_RS05485

15. 13-methyl-tetra-decanoyl-ACP:[acyl-carrier-protein] transferase (rxn05453_c0), EC 2.3.1.0
   CoA + 2 H+ + 13-methyl-tetra-decanoyl-ACP ⇌ fa3coa + ACP  (cytosol)
   Genes: BGLY_RS09125

16. isopentadecanoyl-glycerol-3-phosphate O-acyltransferase (rxn10208_c0), EC 2.3.1.15
   Glycerol-3-phosphate + fa3coa → CoA + 1-isopentadecanoyl-sn-glycerol 3-phosphate  (cytosol)
   Genes: BGLY_RS11300 and BGLY_RS09120

17. isopentadecanoyl-1-acylglycerol-3-phosphate O-acyltransferase (rxn10217_c0), EC 2.3.1.51
   fa3coa + 1-isopentadecanoyl-sn-glycerol 3-phosphate → CoA + H+ + 1,2-diisopentadecanoyl-sn-glycerol 3-phosphate  (cytosol)
   Genes: BGLY_RS05485

18. isopentadecanoyl-Diacylglycerol kinase (rxn10256_c0), EC 2.7.1.107
   ATP + 1,2-Diisopentadecanoyl-sn-glycerol ⇌ ADP + 1,2-diisopentadecanoyl-sn-glycerol 3-phosphate  (cytosol)
   Genes: BGLY_RS14820

19. isopentadecanoyl-phosphatidate cytidylyltransferase (rxn10223_c0), EC 2.7.7.41
   CTP + 1,2-diisopentadecanoyl-sn-glycerol 3-phosphate ⇌ PPi + H+ + CDP-1,2-diisopentadecanoylglycerol  (cytosol)
   Genes: BGLY_RS09445

20. isopentadecanoyl-CDPdiacylglycerol:sn-glycerol-3-phosphate 3-phosphatidyltransferase (rxn10262_c0), EC 2.7.8.5
   Glycerol-3-phosphate + CDP-1,2-diisopentadecanoylglycerol ⇌ CMP + Diisopentadecanoylphosphatidylglycerophosphate  (cytosol)
   Genes: BGLY_RS10540

21. isopentadecanoyl-CDPdiacylglycerol-serine O-phosphatidyltransferase (rxn10229_c0), EC 2.7.8.8
   L-Serine + CDP-1,2-diisopentadecanoylglycerol → CMP + 2 H+ + Diisopentadecanoylphosphatidylserine  (cytosol)
   Genes: BGLY_RS18535

22. isopentadecanoyl-phosphatidylserine decarboxylase (rxn10235_c0), EC 4.1.1.65
   2 H+ + Diisopentadecanoylphosphatidylserine ⇌ CO2 + Diisopentadecanoylphosphatidylethanolamine  (cytosol)
   Genes: BGLY_RS18545

23. 2-methylbutanoyl-CoA:[acyl-carrier-protein] transferase (rxn05358_c0), EC 2.3.1.0
   2-Methylbutyryl-CoA + ACP ⇌ CoA + H+ + 2-methylbutyryl-ACP  (cytosol)
   Genes: BGLY_RS09125

24. 4-methyl-3-oxo-hexanoyl-ACP:malonyl-[acyl-carrier-protein] C-acyltransferase (decarboxylating) (rxn05359_c0), EC 2.3.1.0
   Malonyl-acyl-carrierprotein- + 2-methylbutyryl-ACP → CO2 + ACP + 4-methyl-3-oxo-hexanoyl-ACP  (cytosol)
   Genes: BGLY_RS06445 and BGLY_RS03590 and BGLY_RS06440 and BGLY_RS05875

25. 2-methylpropionyl-CoA:[acyl-carrier-protein] transferase (rxn05408_c0), EC 2.3.1.0
   Isobutyryl-CoA + ACP ⇌ CoA + H+ + isobutyryl-ACP  (cytosol)
   Genes: BGLY_RS09125

26. 2-methylpropionyl-ACP:malonyl-[acyl-carrier-protein] C-acyltransferase (decarboxylating) (rxn05409_c0), EC 2.3.1.0
   Malonyl-acyl-carrierprotein- + isobutyryl-ACP → CO2 + ACP + 4-methyl-3-oxo-pentanoyl-ACP  (cytosol)
   Genes: BGLY_RS06445 and BGLY_RS03590 and BGLY_RS06440 and BGLY_RS05875

27. 14-methyl-hexa-decanoyl-ACP:[acyl-carrier-protein] transferase (rxn05452_c0), EC 2.3.1.0
   CoA + 2 H+ + 14-methyl-hexa-decanoyl-ACP ⇌ fa12coa + ACP  (cytosol)
   Genes: BGLY_RS09125

28. anteisoheptadecanoyl-1-acylglycerol-3-phosphate O-acyltransferase (rxn10215_c0), EC 2.3.1.51
   fa12coa + 1-anteisoheptadecanoyl-sn-glycerol 3-phosphate → CoA + H+ + 1,2-dianteisoheptadecanoyl-sn-glycerol 3-phosphate  (cytosol)
   Genes: BGLY_RS05485

29. anteisoheptadecanoyl-Diacylglycerol kinase (rxn10254_c0), EC 2.7.1.107
   ATP + 1,2-Dianteisoheptadecanoyl-sn-glycerol ⇌ ADP + 1,2-dianteisoheptadecanoyl-sn-glycerol 3-phosphate  (cytosol)
   Genes: BGLY_RS14820

30. anteisoheptadecanoyl-phosphatidate cytidylyltransferase (rxn10221_c0), EC 2.7.7.41
   CTP + 1,2-dianteisoheptadecanoyl-sn-glycerol 3-phosphate ⇌ PPi + H+ + CDP-1,2-dianteisoheptadecanoylglycerol  (cytosol)
   Genes: BGLY_RS09445

31. anteisoheptadecanoyl-CDPdiacylglycerol-serine O-phosphatidyltransferase (rxn10227_c0), EC 2.7.8.8
   L-Serine + CDP-1,2-dianteisoheptadecanoylglycerol → CMP + 2 H+ + Dianteisoheptadecanoylphosphatidylserine  (cytosol)
   Genes: BGLY_RS18535

32. anteisoheptadecanoyl-phosphatidylserine decarboxylase (rxn10233_c0), EC 4.1.1.65
   2 H+ + Dianteisoheptadecanoylphosphatidylserine ⇌ CO2 + Dianteisoheptadecanoylphosphatidylethanolamine  (cytosol)
   Genes: BGLY_RS18545

33. GramPositiveBiomass auto biomass (bio1_biomass)
   41.2914 ATP + 0.00793966 NAD + 0.00793966 NADP + 0.00793966 CoA + 0.00793966 FAD + 0.00793966 Pyridoxal phosphate + 0.00793966 S-Adenosyl-L-methionine + 0.261005 L-Glutamate + 0.00793966 Heme + 0.00793966 Mn2+ + 0.409331 Glycine + 0.00793966 Zn2+ + 0.267561 L-Alanine + 0.0424026 GTP + 0.323695 L-Lysine + 0.148326 L-Aspartate + 0.00793966 GSH + 0.00793966 Sulfate + 0.193398 L-Arginine + 0.0261242 CTP + 0.261005 L-Glutamine + 0.216753 L-Serine + 0.00793966 TPP + 0.00793966 Cu2+ + 0.113498 L-Methionine + 0.0282247 UTP + 0.00793966 Ca2+ + 0.0544956 L-Tryptophan + 0.176189 L-Phenylalanine + 41.257 H+ + 0.11104 L-Tyrosine + 0.056954 L-Cysteine + 0.00793966 Tetrahydrofolate + 0.00793966 Cl- + 0.34746 L-Leucine + 0.0144853 dATP + 0.00793966 Putrescine + 0.0819482 L-Histidine + 0.161028 L-Proline + 0.148326 L-Asparagine + 0.00793966 Co2+ + 0.307716 L-Valine + 0.186842 L-Threonine + 0.00793966 Calomide + 0.00793966 10-Formyltetrahydrofolate + 0.00793966 K+ + 0.00793966 Riboflavin + 0.0123891 dGTP + 0.00793966 Mg + 0.00793966 Spermidine + 0.270429 L-Isoleucine + 0.00793966 5-Methyltetrahydrofolate + 0.0123891 dCTP + 0.0144853 TTP + 0.00793966 Siroheme + 0.00180606 Bactoprenyl diphosphate + 0.00793966 Fe2+ + 0.00793966 fe3 + 0.00180606 tcam + 0.00793966 ACP + 0.00793966 2-Demethylmenaquinone 8 + 0.00793966 Menaquinone 8 + 0.00858713 phosphatidylethanolamine dioctadecanoyl + 0.00858713 Phosphatidylglycerol dioctadecanoyl + 0.00793966 Ubiquinone-8 + 0.00180606 Peptidoglycan polymer (n subunits) + 0.00180606 glycerol teichoic acid (n=45), linked, unsubstituted + 0.00180606 glycerol teichoic acid (n=45), linked, D-ala substituted + 0.00180606 glycerol teichoic acid (n=45), linked, glucose substituted + 0.00858713 Diisoheptadecanoylphosphatidylethanolamine + 0.00858713 Dianteisoheptadecanoylphosphatidylethanolamine + 0.00858713 Diisoheptadecanoylphosphatidylglycerol + 0.00858713 Dianteisoheptadecanoylphosphatidylglycerol + 0.00180606 Stearoyllipoteichoic acid (n=24), linked, unsubstituted + 0.00180606 Isoheptadecanoyllipoteichoic acid (n=24), linked, unsubstituted + 0.00180606 Anteisoheptadecanoyllipoteichoic acid (n=24), linked, unsubstituted + 0.00180606 Stearoyllipoteichoic acid (n=24), linked, glucose substituted + 0.00180606 Isoheptadecanoyllipoteichoic acid (n=24), linked, glucose substituted + 0.00180606 Anteisoheptadecanoyllipoteichoic acid (n=24), linked, glucose substituted + 0.00180606 Stearoyllipoteichoic acid (n=24), linked, N-acetyl-D-glucosamine + 0.00180606 Isoheptadecanoyllipoteichoic acid (n=24), linked, N-acetyl-D-glucosamine + 0.00180606 Anteisoheptadecanoyllipoteichoic acid (n=24), linked, N-acetyl-D-glucosamine + 0.00180606 Stearoyllipoteichoic acid (n=24), linked, D-alanine substituted + 0.00180606 Isoheptadecanoyllipoteichoic acid (n=24), linked, D-alanine substituted + 0.00180606 Anteisoheptadecanoyllipoteichoic acid (n=24), linked, D-alanine substituted + 0.00858713 Stearoylcardiolipin (B. subtilis) + 0.00858713 Isoheptadecanoylcardiolipin (B. subtilis) + 0.00858713 Anteisoheptadecanoylcardiolipin (B. subtilis) + Protein biosynthesis + DNA replication + RNA transcription → 45.354 H2O + 41.257 ADP + 41.2491 Phosphate + 0.184895 PPi + 0.00793966 Dimethylbenzimidazole + 0.00793966 Cobinamide + Biomass + 0.00793966 apo-ACP + 0.00722423 Peptidoglycan polymer (n-1 subunits)  (cytosol)

34. Teichoic acid (glucose substituted) export (rxn10195_c0), EC 3.6.3.40
   Prenol-45n teichoic acid-glucose substituted + Peptidoglycan polymer (n-1 subunits) ⇌ H+ + Undecaprenylphosphate + glycerol teichoic acid (n=45), linked, glucose substituted  (cytosol)
   Genes: BGLY_RS20900 and BGLY_RS20895

35. Teichoic acid (unsubstituted) export (rxn10194_c0), EC 3.6.3.40
   Prenol-45n teichoic acid + Peptidoglycan polymer (n-1 subunits) ⇌ H+ + Undecaprenylphosphate + glycerol teichoic acid (n=45), linked, unsubstituted  (cytosol)
   Genes: BGLY_RS20900 and BGLY_RS20895

36. Teichoic acid (D-alanine substituted) export (rxn10196_c0), EC 3.6.3.40
   Prenol-45n teichoic acid-alanine substituted + Peptidoglycan polymer (n-1 subunits) ⇌ H+ + Undecaprenylphosphate + glycerol teichoic acid (n=45), linked, D-ala substituted  (cytosol)
   Genes: BGLY_RS20900 and BGLY_RS20895

37. Peptidoglycan subunit synthesis (rxn10199_c0)
   Undecaprenyl-diphospho-N-acetylmuramoyl--N-acetylglucosamine-L-ala-D-glu-meso-2-6-diaminopimeloyl-D-ala-D-ala + Peptidoglycan polymer (n-1 subunits) ⇌ Bactoprenyl diphosphate + Peptidoglycan polymer (n subunits)  (cytosol)
   Genes: BGLY_RS21735 and BGLY_RS05835 and BGLY_RS13080 and BGLY_RS18480

38. anteisoheptadecanoyl-CDPdiacylglycerol:sn-glycerol-3-phosphate 3-phosphatidyltransferase (rxn10260_c0), EC 2.7.8.5
   Glycerol-3-phosphate + CDP-1,2-dianteisoheptadecanoylglycerol ⇌ CMP + Dianteisoheptadecanoylphosphatidylglycerophosphate  (cytosol)
   Genes: BGLY_RS10540

39. anteisoheptadecanoyl-Phosphatidylglycerophosphate phosphohydrolase (rxn10266_c0), EC 3.1.3.27
   H2O + Dianteisoheptadecanoylphosphatidylglycerophosphate → Phosphate + H+ + Dianteisoheptadecanoylphosphatidylglycerol  (cytosol)

40. anteisoheptadecanoyl-cardiolipin synthase (rxn10338_c0)
   2 Dianteisoheptadecanoylphosphatidylglycerol ⇌ Glycerol + Anteisoheptadecanoylcardiolipin (B. subtilis)  (cytosol)
   Genes: BGLY_RS21335

41. stearoyl-cardiolipin synthase (rxn10336_c0)
   2 Phosphatidylglycerol dioctadecanoyl ⇌ Glycerol + Stearoylcardiolipin (B. subtilis)  (cytosol)
   Genes: BGLY_RS21335

42. isoheptadecanoyl-cardiolipin synthase (rxn10337_c0)
   2 Diisoheptadecanoylphosphatidylglycerol ⇌ Glycerol + Isoheptadecanoylcardiolipin (B. subtilis)  (cytosol)
   Genes: BGLY_RS21335

43. myristoyl-cardiolipin synthase (rxn10335_c0)
   2 Phosphatidylglycerol ditetradecanoyl ⇌ Glycerol + Myristoylcardiolipin (B. subtilis)  (cytosol)
   Genes: BGLY_RS21335

44. isohexadecanoyl-cardiolipin synthase (rxn10342_c0)
   2 Diisohexadecanoylphosphatidylglycerol ⇌ Glycerol + Isohexadecanoylcardiolipin (B. subtilis)  (cytosol)
   Genes: BGLY_RS21335

45. isopentadecanoyl-cardiolipin synthase (rxn10340_c0)
   2 Diisopentadecanoylphosphatidylglycerol ⇌ Glycerol + Isopentadecanoylcardiolipin (B. subtilis)  (cytosol)
   Genes: BGLY_RS21335

46. palmitoyl-cardiolipin synthase (rxn10334_c0)
   2 Phosphatidylglycerol dihexadecanoyl ⇌ Glycerol + Palmitoylcardiolipin (B. subtilis)  (cytosol)
   Genes: BGLY_RS21335

47. isotetradecanoyl-cardiolipin synthase (rxn10339_c0)
   2 Diisotetradecanoylphosphatidylglycerol ⇌ Glycerol + Isotetradecanoylcardiolipin (B. subtilis)  (cytosol)
   Genes: BGLY_RS21335

48. anteisopentadecanoyl-cardiolipin synthase (rxn10341_c0)
   2 Dianteisopentadecanoylphosphatidylglycerol ⇌ Glycerol + Anteisopentadecanoylcardiolipin (B. subtilis)  (cytosol)
   Genes: BGLY_RS21335

49. anteisoheptadecanoyl-glycerol-3-phosphate O-acyltransferase (rxn10206_c0), EC 2.3.1.15
   Glycerol-3-phosphate + fa12coa → CoA + 1-anteisoheptadecanoyl-sn-glycerol 3-phosphate  (cytosol)
   Genes: BGLY_RS11300 and BGLY_RS09120

50. 12-methyl-tetra-decanoyl-ACP:[acyl-carrier-protein] transferase (rxn05451_c0), EC 2.3.1.0
   CoA + 2 H+ + 12-methyl-tetra-decanoyl-ACP ⇌ fa4coa + ACP  (cytosol)
   Genes: BGLY_RS09125

51. anteisopentadecanoyl-glycerol-3-phosphate O-acyltransferase (rxn10209_c0), EC 2.3.1.15
   Glycerol-3-phosphate + fa4coa → CoA + 1-anteisopentadecanoyl-sn-glycerol 3-phosphate  (cytosol)
   Genes: BGLY_RS11300 and BGLY_RS09120

52. anteisopentadecanoyl-1-acylglycerol-3-phosphate O-acyltransferase (rxn10218_c0), EC 2.3.1.51
   fa4coa + 1-anteisopentadecanoyl-sn-glycerol 3-phosphate → CoA + H+ + 1,2-dianteisopentadecanoyl-sn-glycerol 3-phosphate  (cytosol)
   Genes: BGLY_RS05485

53. anteisopentadecanoyl-phosphatidate cytidylyltransferase (rxn10224_c0), EC 2.7.7.41
   CTP + 1,2-dianteisopentadecanoyl-sn-glycerol 3-phosphate ⇌ PPi + H+ + CDP-1,2-dianteisopentadecanoylglycerol  (cytosol)
   Genes: BGLY_RS09445

54. anteisopentadecanoyl-CDPdiacylglycerol-serine O-phosphatidyltransferase (rxn10230_c0), EC 2.7.8.8
   L-Serine + CDP-1,2-dianteisopentadecanoylglycerol → CMP + 2 H+ + Dianteisopentadecanoylphosphatidylserine  (cytosol)
   Genes: BGLY_RS18535

55. anteisopentadecanoyl-phosphatidylserine decarboxylase (rxn10236_c0), EC 4.1.1.65
   2 H+ + Dianteisopentadecanoylphosphatidylserine ⇌ CO2 + Dianteisopentadecanoylphosphatidylethanolamine  (cytosol)
   Genes: BGLY_RS18545

56. anteisopentadecanoyl-CDPdiacylglycerol:sn-glycerol-3-phosphate 3-phosphatidyltransferase (rxn10263_c0), EC 2.7.8.5
   Glycerol-3-phosphate + CDP-1,2-dianteisopentadecanoylglycerol ⇌ CMP + Dianteisopentadecanoylphosphatidylglycerophosphate  (cytosol)
   Genes: BGLY_RS10540

57. anteisopentadecanoyl-Diacylglycerol kinase (rxn10257_c0), EC 2.7.1.107
   ATP + 1,2-Dianteisopentadecanoyl-sn-glycerol ⇌ ADP + 1,2-dianteisopentadecanoyl-sn-glycerol 3-phosphate  (cytosol)
   Genes: BGLY_RS14820

58. 12-methyl-tridecanoyl-ACP:[acyl-carrier-protein] transferase (rxn05455_c0), EC 2.3.1.0
   CoA + 2 H+ + 12-methyl-tridecanoyl-ACP ⇌ fa1coa + ACP  (cytosol)
   Genes: BGLY_RS09125

59. isotetradecanoyl-1-acylglycerol-3-phosphate O-acyltransferase (rxn10216_c0), EC 2.3.1.51
   fa1coa + 1-isotetradecanoyl-sn-glycerol 3-phosphate → CoA + H+ + 1,2-diisotetradecanoyl-sn-glycerol 3-phosphate  (cytosol)
   Genes: BGLY_RS05485

60. isotetradecanoyl-phosphatidate cytidylyltransferase (rxn10222_c0), EC 2.7.7.41
   CTP + 1,2-diisotetradecanoyl-sn-glycerol 3-phosphate ⇌ PPi + H+ + CDP-1,2-diisotetradecanoylglycerol  (cytosol)
   Genes: BGLY_RS09445

61. isotetradecanoyl-CDPdiacylglycerol-serine O-phosphatidyltransferase (rxn10228_c0), EC 2.7.8.8
   L-Serine + CDP-1,2-diisotetradecanoylglycerol → CMP + 2 H+ + Diisotetradecanoylphosphatidylserine  (cytosol)
   Genes: BGLY_RS18535

62. isotetradecanoyl-phosphatidylserine decarboxylase (rxn10234_c0), EC 4.1.1.65
   2 H+ + Diisotetradecanoylphosphatidylserine ⇌ CO2 + Diisotetradecanoylphosphatidylethanolamine  (cytosol)
   Genes: BGLY_RS18545

63. isotetradecanoyl-CDPdiacylglycerol:sn-glycerol-3-phosphate 3-phosphatidyltransferase (rxn10261_c0), EC 2.7.8.5
   Glycerol-3-phosphate + CDP-1,2-diisotetradecanoylglycerol ⇌ CMP + Diisotetradecanoylphosphatidylglycerophosphate  (cytosol)
   Genes: BGLY_RS10540

64. isotetradecanoyl-Diacylglycerol kinase (rxn10255_c0), EC 2.7.1.107
   ATP + 1,2-Diisotetradecanoyl-sn-glycerol ⇌ ADP + 1,2-diisotetradecanoyl-sn-glycerol 3-phosphate  (cytosol)
   Genes: BGLY_RS14820

65. isotetradecanoyl-glycerol-3-phosphate O-acyltransferase (rxn10207_c0), EC 2.3.1.15
   Glycerol-3-phosphate + fa1coa → CoA + 1-isotetradecanoyl-sn-glycerol 3-phosphate  (cytosol)
   Genes: BGLY_RS11300 and BGLY_RS09120

66. 15-methyl-hexa-decanoyl-ACP:[acyl-carrier-protein] transferase (rxn05454_c0), EC 2.3.1.0
   CoA + 2 H+ + 15-methyl-hexa-decanoyl-ACP ⇌ fa11coa + ACP  (cytosol)
   Genes: BGLY_RS09125

67. isoheptadecanoyl-glycerol-3-phosphate O-acyltransferase (rxn10205_c0), EC 2.3.1.15
   Glycerol-3-phosphate + fa11coa → CoA + 1-isoheptadecanoyl-sn-glycerol 3-phosphate  (cytosol)
   Genes: BGLY_RS11300 and BGLY_RS09120

68. isoheptadecanoyl-1-acylglycerol-3-phosphate O-acyltransferase (rxn10214_c0), EC 2.3.1.51
   fa11coa + 1-isoheptadecanoyl-sn-glycerol 3-phosphate → CoA + H+ + 1,2-diisoheptadecanoyl-sn-glycerol 3-phosphate  (cytosol)
   Genes: BGLY_RS05485

69. isoheptadecanoyl-Diacylglycerol kinase (rxn10253_c0), EC 2.7.1.107
   ATP + 1,2-Diisoheptadecanoyl-sn-glycerol ⇌ ADP + 1,2-diisoheptadecanoyl-sn-glycerol 3-phosphate  (cytosol)
   Genes: BGLY_RS14820

70. isoheptadecanoyl-phosphatidate cytidylyltransferase (rxn10220_c0), EC 2.7.7.41
   CTP + 1,2-diisoheptadecanoyl-sn-glycerol 3-phosphate ⇌ PPi + H+ + CDP-1,2-diisoheptadecanoylglycerol  (cytosol)
   Genes: BGLY_RS09445

71. isoheptadecanoyl-CDPdiacylglycerol-serine O-phosphatidyltransferase (rxn10226_c0), EC 2.7.8.8
   L-Serine + CDP-1,2-diisoheptadecanoylglycerol → CMP + 2 H+ + Diisoheptadecanoylphosphatidylserine  (cytosol)
   Genes: BGLY_RS18535

72. isoheptadecanoyl-phosphatidylserine decarboxylase (rxn10232_c0), EC 4.1.1.65
   2 H+ + Diisoheptadecanoylphosphatidylserine ⇌ CO2 + Diisoheptadecanoylphosphatidylethanolamine  (cytosol)
   Genes: BGLY_RS18545

73. isoheptadecanoyl-CDPdiacylglycerol:sn-glycerol-3-phosphate 3-phosphatidyltransferase (rxn10259_c0), EC 2.7.8.5
   Glycerol-3-phosphate + CDP-1,2-diisoheptadecanoylglycerol ⇌ CMP + Diisoheptadecanoylphosphatidylglycerophosphate  (cytosol)
   Genes: BGLY_RS10540

74. isoheptadecanoyl-Phosphatidylglycerophosphate phosphohydrolase (rxn10265_c0), EC 3.1.3.27
   H2O + Diisoheptadecanoylphosphatidylglycerophosphate → Phosphate + H+ + Diisoheptadecanoylphosphatidylglycerol  (cytosol)

75. 3-methylbutanoyl-CoA:[acyl-carrier-protein] transferase (rxn05383_c0), EC 2.3.1.0
   Isovaleryl-CoA + ACP ⇌ CoA + H+ + isovaleryl-ACP  (cytosol)
   Genes: BGLY_RS09125

76. 3-methylbutanoyl-ACP:malonyl-[acyl-carrier-protein] C-acyltransferase (decarboxylating) (rxn05384_c0), EC 2.3.1.0
   Malonyl-acyl-carrierprotein- + isovaleryl-ACP → CO2 + ACP + 5-methyl-3-oxo-hexanoyl-ACP  (cytosol)
   Genes: BGLY_RS06445 and BGLY_RS06440 and BGLY_RS03590 and BGLY_RS05875

77. 5-methyl-3-oxo-hexanoyl-ACP:NADP+ oxidoreductase (rxn05385_c0), EC 1.1.1.0
   NADPH + H+ + 5-methyl-3-oxo-hexanoyl-ACP ⇌ NADP + 5-methyl-3-hydroxy-hexanoyl-ACP  (cytosol)
   Genes: BGLY_RS03240 and BGLY_RS11910 and BGLY_RS09130 and BGLY_RS17145 and BGLY_RS02810

78. 5-methyl-3-hydroxy-hexanoyl-ACP hydro-lyase (rxn05386_c0), EC 4.2.1.0
   5-methyl-3-hydroxy-hexanoyl-ACP → H2O + 5-methyl-trans-hex-2-enoyl-ACP  (cytosol)

79. 5-methyl-trans-hex-2-enoyl-ACP:NADP+ oxidoreductase (A-specific) (rxn05387_c0), EC 1.3.1.0
   NADPH + H+ + 5-methyl-trans-hex-2-enoyl-ACP → NADP + 5-methyl-hexanoyl-ACP  (cytosol)
   Genes: BGLY_RS04695

80. 5-methyl-hexanoyl-ACP:malonyl-[acyl-carrier-protein] C-acyltransferase (decarboxylating) (rxn05388_c0), EC 2.3.1.0
   Malonyl-acyl-carrierprotein- + 5-methyl-hexanoyl-ACP → CO2 + ACP + 7-methyl-3-oxo-octanoyl-ACP  (cytosol)
   Genes: BGLY_RS06445 and BGLY_RS06440 and BGLY_RS03590 and BGLY_RS05875

81. 7-methyl-3-oxo-octanoyl-ACP:NADP+ oxidoreductase (rxn05389_c0), EC 1.1.1.0
   NADPH + H+ + 7-methyl-3-oxo-octanoyl-ACP ⇌ NADP + 7-methyl-3-hydroxy-octanoyl-ACP  (cytosol)
   Genes: BGLY_RS03240 and BGLY_RS11910 and BGLY_RS09130 and BGLY_RS17145 and BGLY_RS02810

82. 7-methyl-3-hydroxy-octanoyl-ACP hydro-lyase (rxn05390_c0), EC 4.2.1.0
   7-methyl-3-hydroxy-octanoyl-ACP → H2O + 7-methyl-trans-oct-2-enoyl-ACP  (cytosol)

83. 7-methyl-trans-oct-2-enoyl-ACP:NAD+ oxidoreductase (A-specific) (rxn05440_c0), EC 1.3.1.0
   NADH + H+ + 7-methyl-trans-oct-2-enoyl-ACP → NAD + 7-methyl-octanoyl-ACP  (cytosol)
   Genes: BGLY_RS06620

84. 7-methyl-octanoyl-ACP:malonyl-[acyl-carrier-protein] C-acyltransferase (decarboxylating) (rxn05392_c0), EC 2.3.1.0
   Malonyl-acyl-carrierprotein- + 7-methyl-octanoyl-ACP → CO2 + ACP + 9-methyl-3-oxo-decanoyl-ACP  (cytosol)
   Genes: BGLY_RS06445 and BGLY_RS06440 and BGLY_RS03590 and BGLY_RS05875

85. 9-methyl-3-oxo-decanoyl-ACP:NADP+ oxidoreductase (rxn05393_c0), EC 1.1.1.0
   NADPH + H+ + 9-methyl-3-oxo-decanoyl-ACP ⇌ NADP + 9-methyl-3-hydroxy-decanoyl-ACP  (cytosol)
   Genes: BGLY_RS03240 and BGLY_RS11910 and BGLY_RS09130 and BGLY_RS17145 and BGLY_RS02810

86. 9-methyl-3-hydroxy-decanoyl-ACP hydro-lyase (rxn05394_c0), EC 4.2.1.0
   9-methyl-3-hydroxy-decanoyl-ACP → H2O + 9-methyl-trans-dec-2-enoyl-ACP  (cytosol)

87. 9-methyl-trans-dec-2-enoyl-ACP:NAD+ oxidoreductase (A-specific) (rxn05441_c0), EC 1.3.1.0
   NADH + H+ + 9-methyl-trans-dec-2-enoyl-ACP → NAD + 9-methyl-decanoyl-ACP  (cytosol)
   Genes: BGLY_RS06620

88. 9-methyl-decanoyl-ACP:malonyl-[acyl-carrier-protein] C-acyltransferase (decarboxylating) (rxn05396_c0), EC 2.3.1.0
   Malonyl-acyl-carrierprotein- + 9-methyl-decanoyl-ACP → CO2 + ACP + 11-methyl-3-oxo-dodecanoyl-ACP  (cytosol)
   Genes: BGLY_RS06445 and BGLY_RS03590 and BGLY_RS06440 and BGLY_RS05875

89. 11-methyl-3-oxo-dodecanoyl-ACP:NADP+ oxidoreductase (rxn05397_c0), EC 1.1.1.0
   NADPH + H+ + 11-methyl-3-oxo-dodecanoyl-ACP ⇌ NADP + 11-methyl-3-hydroxy-dodecanoyl-ACP  (cytosol)
   Genes: BGLY_RS03240 and BGLY_RS11910 and BGLY_RS09130 and BGLY_RS17145 and BGLY_RS02810

90. 11-methyl-3-hydroxy-dodecanoyl-ACP hydro-lyase (rxn05398_c0), EC 4.2.1.0
   11-methyl-3-hydroxy-dodecanoyl-ACP → H2O + 11-methyl-trans-dodec-2-enoyl-ACP  (cytosol)

91. 11-methyl-trans-dodec-2-enoyl-ACP:NAD+ oxidoreductase (A-specific) (rxn05442_c0), EC 1.3.1.0
   NADH + H+ + 11-methyl-trans-dodec-2-enoyl-ACP → NAD + 11-methyl-dodecanoyl-ACP  (cytosol)
   Genes: BGLY_RS06620

92. 11-methyl-dodecanoyl-ACP:malonyl-[acyl-carrier-protein] C-acyltransferase (decarboxylating) (rxn05400_c0), EC 2.3.1.0
   Malonyl-acyl-carrierprotein- + 11-methyl-dodecanoyl-ACP → CO2 + ACP + 13-methyl-3-oxo-tetra-decanoyl-ACP  (cytosol)
   Genes: BGLY_RS06445 and BGLY_RS06440 and BGLY_RS03590 and BGLY_RS05875

93. 13-methyl-3-oxo-tetra-decanoyl-ACP:NADP+ oxidoreductase (rxn05401_c0), EC 1.1.1.0
   NADPH + H+ + 13-methyl-3-oxo-tetra-decanoyl-ACP ⇌ NADP + 13-methyl-3-hydroxy-tetra-decanoyl-ACP  (cytosol)
   Genes: BGLY_RS03240 and BGLY_RS11910 and BGLY_RS09130 and BGLY_RS17145 and BGLY_RS02810

94. 13-methyl-3-hydroxy-tetra-decanoyl-ACP hydro-lyase (rxn05402_c0), EC 4.2.1.0
   13-methyl-3-hydroxy-tetra-decanoyl-ACP → H2O + 13-methyl-trans-tetra-dec-2-enoyl-ACP  (cytosol)

95. 13-methyl-trans-tetra-dec-2-enoyl-ACP:NAD+ oxidoreductase (A-specific) (rxn05443_c0), EC 1.3.1.0
   NADH + H+ + 13-methyl-trans-tetra-dec-2-enoyl-ACP → NAD + 13-methyl-tetra-decanoyl-ACP  (cytosol)
   Genes: BGLY_RS06620

96. 13-methyl-tetra-decanoyl-ACP:malonyl-[acyl-carrier-protein] C-acyltransferase (decarboxylating) (rxn05404_c0), EC 2.3.1.0
   Malonyl-acyl-carrierprotein- + 13-methyl-tetra-decanoyl-ACP → CO2 + ACP + 15-methyl-3-oxo-hexa-decanoyl-ACP  (cytosol)
   Genes: BGLY_RS06445 and BGLY_RS06440 and BGLY_RS03590 and BGLY_RS05875

97. 15-methyl-3-oxo-hexa-decanoyl-ACP:NADP+ oxidoreductase (rxn05405_c0), EC 1.1.1.0
   NADPH + H+ + 15-methyl-3-oxo-hexa-decanoyl-ACP ⇌ NADP + 15-methyl-3-hydroxy-hexa-decanoyl-ACP  (cytosol)
   Genes: BGLY_RS03240 and BGLY_RS11910 and BGLY_RS09130 and BGLY_RS17145 and BGLY_RS02810

98. 15-methyl-3-hydroxy-hexa-decanoyl-ACP hydro-lyase (rxn05406_c0), EC 4.2.1.0
   15-methyl-3-hydroxy-hexa-decanoyl-ACP → H2O + 15-methyl-trans-hexa-dec-2-enoyl-ACP  (cytosol)

99. 15-methyl-trans-hexa-dec-2-enoyl-ACP:NADP+ oxidoreductase (A-specific) (rxn05407_c0), EC 1.3.1.0
   NADPH + H+ + 15-methyl-trans-hexa-dec-2-enoyl-ACP → NADP + 15-methyl-hexa-decanoyl-ACP  (cytosol)
   Genes: BGLY_RS04695

100. 15-methyl-trans-hexa-dec-2-enoyl-ACP:NAD+ oxidoreductase (A-specific) (rxn05444_c0), EC 1.3.1.0
   NADH + H+ + 15-methyl-trans-hexa-dec-2-enoyl-ACP → NAD + 15-methyl-hexa-decanoyl-ACP  (cytosol)
   Genes: BGLY_RS06620

101. 13-methyl-trans-tetra-dec-2-enoyl-ACP:NADP+ oxidoreductase (A-specific) (rxn05403_c0), EC 1.3.1.0
   NADPH + H+ + 13-methyl-trans-tetra-dec-2-enoyl-ACP → NADP + 13-methyl-tetra-decanoyl-ACP  (cytosol)
   Genes: BGLY_RS04695

102. 11-methyl-trans-dodec-2-enoyl-ACP:NADP+ oxidoreductase (A-specific) (rxn05399_c0), EC 1.3.1.0
   NADPH + H+ + 11-methyl-trans-dodec-2-enoyl-ACP → NADP + 11-methyl-dodecanoyl-ACP  (cytosol)
   Genes: BGLY_RS04695

103. 9-methyl-trans-dec-2-enoyl-ACP:NADP+ oxidoreductase (A-specific) (rxn05395_c0), EC 1.3.1.0
   NADPH + H+ + 9-methyl-trans-dec-2-enoyl-ACP → NADP + 9-methyl-decanoyl-ACP  (cytosol)
   Genes: BGLY_RS04695

104. 7-methyl-trans-oct-2-enoyl-ACP:NADP+ oxidoreductase (A-specific) (rxn05391_c0), EC 1.3.1.0
   NADPH + H+ + 7-methyl-trans-oct-2-enoyl-ACP → NADP + 7-methyl-octanoyl-ACP  (cytosol)
   Genes: BGLY_RS04695

105. 5-methyl-trans-hex-2-enoyl-ACP:NAD+ oxidoreductase (A-specific) (rxn05439_c0), EC 1.3.1.0
   NADH + H+ + 5-methyl-trans-hex-2-enoyl-ACP → NAD + 5-methyl-hexanoyl-ACP  (cytosol)
   Genes: BGLY_RS06620

106. 4-methyl-3-oxo-pentanoyl-ACP:NADP+ oxidoreductase (rxn05410_c0), EC 1.1.1.0
   NADPH + H+ + 4-methyl-3-oxo-pentanoyl-ACP ⇌ NADP + 4-methyl-3-hydroxy-pentanoyl-ACP  (cytosol)
   Genes: BGLY_RS03240 and BGLY_RS11910 and BGLY_RS09130 and BGLY_RS17145 and BGLY_RS02810

107. 4-methyl-3-oxo-hexanoyl-ACP:NADP+ oxidoreductase (rxn05360_c0), EC 1.1.1.0
   NADPH + H+ + 4-methyl-3-oxo-hexanoyl-ACP ⇌ NADP + 4-methyl-3-hydroxy-hexanoyl-ACP  (cytosol)
   Genes: BGLY_RS03240 and BGLY_RS11910 and BGLY_RS09130 and BGLY_RS17145 and BGLY_RS02810

108. 4-methyl-3-hydroxy-hexanoyl-ACP hydro-lyase (rxn05361_c0), EC 4.2.1.0
   4-methyl-3-hydroxy-hexanoyl-ACP → H2O + 4-methyl-trans-hex-2-enoyl-ACP  (cytosol)

109. 4-methyl-trans-hex-2-enoyl-ACP:NADP+ oxidoreductase (A-specific) (rxn05362_c0), EC 1.3.1.0
   NADPH + H+ + 4-methyl-trans-hex-2-enoyl-ACP → NADP + 4-methyl-hexanoyl-ACP  (cytosol)
   Genes: BGLY_RS04695

110. 4-methyl-hexanoyl-ACP:malonyl-[acyl-carrier-protein] C-acyltransferase (decarboxylating) (rxn05363_c0), EC 2.3.1.0
   Malonyl-acyl-carrierprotein- + 4-methyl-hexanoyl-ACP → CO2 + ACP + 6-methyl-3-oxo-octanoyl-ACP  (cytosol)
   Genes: BGLY_RS06445 and BGLY_RS06440 and BGLY_RS03590 and BGLY_RS05875

111. 6-methyl-3-oxo-octanoyl-ACP:NADP+ oxidoreductase (rxn05364_c0), EC 1.1.1.0
   NADPH + H+ + 6-methyl-3-oxo-octanoyl-ACP ⇌ NADP + 6-methyl-3-hydroxy-octanoyl-ACP  (cytosol)
   Genes: BGLY_RS03240 and BGLY_RS11910 and BGLY_RS09130 and BGLY_RS17145 and BGLY_RS02810

112. 6-methyl-3-hydroxy-octanoyl-ACP hydro-lyase (rxn05365_c0), EC 4.2.1.0
   6-methyl-3-hydroxy-octanoyl-ACP → H2O + 6-methyl-trans-oct-2-enoyl-ACP  (cytosol)

113. 6-methyl-trans-oct-2-enoyl-ACP:NAD+ oxidoreductase (A-specific) (rxn05434_c0), EC 1.3.1.0
   NADH + H+ + 6-methyl-trans-oct-2-enoyl-ACP → NAD + 6-methyl-octanoyl-ACP  (cytosol)
   Genes: BGLY_RS06620

114. 6-methyl-octanoyl-ACP:malonyl-[acyl-carrier-protein] C-acyltransferase (decarboxylating) (rxn05367_c0), EC 2.3.1.0
   Malonyl-acyl-carrierprotein- + 6-methyl-octanoyl-ACP → CO2 + ACP + 8-methyl-3-oxo-decanoyl-ACP  (cytosol)
   Genes: BGLY_RS06445 and BGLY_RS06440 and BGLY_RS03590 and BGLY_RS05875

115. 8-methyl-3-oxo-decanoyl-ACP:NADP+ oxidoreductase (rxn05368_c0), EC 1.1.1.0
   NADPH + H+ + 8-methyl-3-oxo-decanoyl-ACP ⇌ NADP + 8-methyl-3-hydroxy-decanoyl-ACP  (cytosol)
   Genes: BGLY_RS03240 and BGLY_RS11910 and BGLY_RS09130 and BGLY_RS17145 and BGLY_RS02810

116. 8-methyl-3-hydroxy-decanoyl-ACP hydro-lyase (rxn05369_c0), EC 4.2.1.0
   8-methyl-3-hydroxy-decanoyl-ACP → H2O + 8-methyl-trans-dec-2-enoyl-ACP  (cytosol)

117. 8-methyl-trans-dec-2-enoyl-ACP:NAD+ oxidoreductase (A-specific) (rxn05435_c0), EC 1.3.1.0
   NADH + H+ + 8-methyl-trans-dec-2-enoyl-ACP → NAD + 8-methyl-decanoyl-ACP  (cytosol)
   Genes: BGLY_RS06620

118. 8-methyl-decanoyl-ACP:malonyl-[acyl-carrier-protein] C-acyltransferase (decarboxylating) (rxn05371_c0), EC 2.3.1.0
   Malonyl-acyl-carrierprotein- + 8-methyl-decanoyl-ACP → CO2 + ACP + 10-methyl-3-oxo-dodecanoyl-ACP  (cytosol)
   Genes: BGLY_RS06445 and BGLY_RS03590 and BGLY_RS06440 and BGLY_RS05875

119. 10-methyl-3-oxo-dodecanoyl-ACP:NADP+ oxidoreductase (rxn05372_c0), EC 1.1.1.0
   NADPH + H+ + 10-methyl-3-oxo-dodecanoyl-ACP ⇌ NADP + 10-methyl-3-hydroxy-dodecanoyl-ACP  (cytosol)
   Genes: BGLY_RS03240 and BGLY_RS11910 and BGLY_RS09130 and BGLY_RS17145 and BGLY_RS02810

120. 10-methyl-3-hydroxy-dodecanoyl-ACP hydro-lyase (rxn05373_c0), EC 4.2.1.0
   10-methyl-3-hydroxy-dodecanoyl-ACP → H2O + 10-methyl-trans-dodec-2-enoyl-ACP  (cytosol)

121. 10-methyl-trans-dodec-2-enoyl-ACP:NADP+ oxidoreductase (A-specific) (rxn05374_c0), EC 1.3.1.0
   NADPH + H+ + 10-methyl-trans-dodec-2-enoyl-ACP → NADP + 10-methyl-dodecanoyl-ACP  (cytosol)
   Genes: BGLY_RS04695

122. 10-methyl-dodecanoyl-ACP:malonyl-[acyl-carrier-protein] C-acyltransferase (decarboxylating) (rxn05375_c0), EC 2.3.1.0
   Malonyl-acyl-carrierprotein- + 10-methyl-dodecanoyl-ACP → CO2 + ACP + 12-methyl-3-oxo-tetra-decanoyl-ACP  (cytosol)
   Genes: BGLY_RS06445 and BGLY_RS06440 and BGLY_RS03590 and BGLY_RS05875

123. 12-methyl-3-oxo-tetra-decanoyl-ACP:NADP+ oxidoreductase (rxn05376_c0), EC 1.1.1.0
   NADPH + H+ + 12-methyl-3-oxo-tetra-decanoyl-ACP ⇌ NADP + 12-methyl-3-hydroxy-tetra-decanoyl-ACP  (cytosol)
   Genes: BGLY_RS03240 and BGLY_RS11910 and BGLY_RS09130 and BGLY_RS17145 and BGLY_RS02810

124. 12-methyl-3-hydroxy-tetra-decanoyl-ACP hydro-lyase (rxn05377_c0), EC 4.2.1.0
   12-methyl-3-hydroxy-tetra-decanoyl-ACP → H2O + 12-methyl-trans-tetra-dec-2-enoyl-ACP  (cytosol)

125. 12-methyl-trans-tetra-dec-2-enoyl-ACP:NAD+ oxidoreductase (A-specific) (rxn05437_c0), EC 1.3.1.0
   NADH + H+ + 12-methyl-trans-tetra-dec-2-enoyl-ACP → NAD + 12-methyl-tetra-decanoyl-ACP  (cytosol)
   Genes: BGLY_RS06620

126. 12-methyl-tetra-decanoyl-ACP:malonyl-[acyl-carrier-protein] C-acyltransferase (decarboxylating) (rxn05379_c0), EC 2.3.1.0
   Malonyl-acyl-carrierprotein- + 12-methyl-tetra-decanoyl-ACP → CO2 + ACP + 14-methyl-3-oxo-hexa-decanoyl-ACP  (cytosol)
   Genes: BGLY_RS06445 and BGLY_RS06440 and BGLY_RS03590 and BGLY_RS05875

127. 14-methyl-3-oxo-hexa-decanoyl-ACP:NADP+ oxidoreductase (rxn05380_c0), EC 1.1.1.0
   NADPH + H+ + 14-methyl-3-oxo-hexa-decanoyl-ACP ⇌ NADP + 14-methyl-3-hydroxy-hexa-decanoyl-ACP  (cytosol)
   Genes: BGLY_RS03240 and BGLY_RS11910 and BGLY_RS09130 and BGLY_RS17145 and BGLY_RS02810

128. 14-methyl-3-hydroxy-hexa-decanoyl-ACP hydro-lyase (rxn05381_c0), EC 4.2.1.0
   14-methyl-3-hydroxy-hexa-decanoyl-ACP → H2O + 14-methyl-trans-hexa-dec-2-enoyl-ACP  (cytosol)

129. 14-methyl-trans-hexa-dec-2-enoyl-ACP:NADP+ oxidoreductase (A-specific) (rxn05382_c0), EC 1.3.1.0
   NADPH + H+ + 14-methyl-trans-hexa-dec-2-enoyl-ACP → NADP + 14-methyl-hexa-decanoyl-ACP  (cytosol)
   Genes: BGLY_RS04695

130. 14-methyl-trans-hexa-dec-2-enoyl-ACP:NAD+ oxidoreductase (A-specific) (rxn05438_c0), EC 1.3.1.0
   NADH + H+ + 14-methyl-trans-hexa-dec-2-enoyl-ACP → NAD + 14-methyl-hexa-decanoyl-ACP  (cytosol)
   Genes: BGLY_RS06620

131. 12-methyl-trans-tetra-dec-2-enoyl-ACP:NADP+ oxidoreductase (A-specific) (rxn05378_c0), EC 1.3.1.0
   NADPH + H+ + 12-methyl-trans-tetra-dec-2-enoyl-ACP → NADP + 12-methyl-tetra-decanoyl-ACP  (cytosol)
   Genes: BGLY_RS04695

132. 10-methyl-trans-dodec-2-enoyl-ACP:NAD+ oxidoreductase (A-specific) (rxn05436_c0), EC 1.3.1.0
   NADH + H+ + 10-methyl-trans-dodec-2-enoyl-ACP → NAD + 10-methyl-dodecanoyl-ACP  (cytosol)
   Genes: BGLY_RS06620

133. 8-methyl-trans-dec-2-enoyl-ACP:NADP+ oxidoreductase (A-specific) (rxn05370_c0), EC 1.3.1.0
   NADPH + H+ + 8-methyl-trans-dec-2-enoyl-ACP → NADP + 8-methyl-decanoyl-ACP  (cytosol)
   Genes: BGLY_RS04695

134. 6-methyl-trans-oct-2-enoyl-ACP:NADP+ oxidoreductase (A-specific) (rxn05366_c0), EC 1.3.1.0
   NADPH + H+ + 6-methyl-trans-oct-2-enoyl-ACP → NADP + 6-methyl-octanoyl-ACP  (cytosol)
   Genes: BGLY_RS04695

135. 4-methyl-trans-hex-2-enoyl-ACP:NAD+ oxidoreductase (A-specific) (rxn05433_c0), EC 1.3.1.0
   NADH + H+ + 4-methyl-trans-hex-2-enoyl-ACP → NAD + 4-methyl-hexanoyl-ACP  (cytosol)
   Genes: BGLY_RS06620

136. citrate hydroxymutase (rxn00973_c0), EC 4.2.1.3
   Citrate ⇌ Isocitrate  (cytosol)
   Genes: BGLY_RS11255
   KEGG R01324

137. (S,S)-Butane-2,3-diol:NAD+ oxidoreductase (rxn02632_c0)
   NAD + (S,S)-2,3-Butanediol ⇌ NADH + H+ + (S)-Acetoin  (cytosol)
   Genes: BGLY_RS03920 or BGLY_RS06760

138. DNA replication (rxn13783_c0)
   → DNA replication  (cytosol)
   Genes: BGLY_RS16985 and BGLY_RS13540 and BGLY_RS10255 and BGLY_RS09230 and BGLY_RS00150 and BGLY_RS03880 and BGLY_RS23395 and BGLY_RS14965 and BGLY_RS00030 and BGLY_RS09030 and BGLY_RS10265 and BGLY_RS13545 and BGLY_RS21200 and BGLY_RS00005 and BGLY_RS11310 and BGLY_RS00010 and BGLY_RS17100 and BGLY_RS19910 and BGLY_RS16600 and BGLY_RS00035 and BGLY_RS09145 and BGLY_RS10165 and BGLY_RS11315 and BGLY_RS03875 and BGLY_RS13325 and BGLY_RS14770 and BGLY_RS00235 and BGLY_RS09885

139. aminopeptidase (rxn12637_c0), EC 3.4.13.18
   H2O + gly-asp-L ⇌ Glycine + L-Aspartate  (cytosol)
   Genes: (BGLY_RS00860 and BGLY_RS04225) or BGLY_RS18755 or BGLY_RS14340

140. Gly-Phe aminopeptidase (rxn12846_c0), EC 3.4.11.2
   H2O + Gly-Phe ⇌ Glycine + L-Phenylalanine  (cytosol)
   Genes: (BGLY_RS00860 and BGLY_RS04225) or BGLY_RS18755 or BGLY_RS14340

141. aminopeptidase (rxn12641_c0), EC 3.4.13.18
   H2O + L-alanylglycine ⇌ Glycine + L-Alanine  (cytosol)
   Genes: (BGLY_RS00860 and BGLY_RS04225) or BGLY_RS18755 or BGLY_RS14340

142. Gly-Try aminopeptidase (rxn12847_c0), EC 3.4.11.2
   H2O + Gly-Tyr ⇌ Glycine + L-Tyrosine  (cytosol)
   Genes: (BGLY_RS00860 and BGLY_RS04225) or BGLY_RS18755 or BGLY_RS14340